Model Exported from COBRA Toolbox (emilpaulitz/PCM): MetaCyc:sucrose degradation II (sucrose synthase)
Organism: an organism or community that the file does not name
4 reactions and 5 genes.

1. alpha-D-Glucose 6-phosphate ketol-isomerase, EC 5.3.1.9
   alpha-D-Glucose 6-phosphate <-> D-Fructose 6-phosphate  (chloroplast)
   Genes: T459_12781

2. ATP:D-fructose 6-phosphotransferase, EC 2.7.1.1, 2.7.1.4
   Adenosine 5-triphosphate + H+, proton + beta-D-Fructose <-> Adenosine 5-diphosphate + D-Fructose 6-phosphate  (chloroplast)
   Genes: T459_06512

3. Phosphoglucomutase, EC 5.4.2.2
   beta-D-glucose 6-phosphate <-> Glucose 1-phosphate  (chloroplast)
   Genes: T459_09238 or lcl_AYRZ02000001.1_prot_PHT94329.1_2211 or lcl_AYRZ02000001.1_prot_PHT95135.1_3017

4. alpha-D-glucose 1,6-phosphomutase, EC 5.4.2.2
   2 H+, proton + Glucose 1-phosphate <-> D-Glucose 6-phosphate  (chloroplast)
   Genes: T459_09238